Pathway: Cyanoamino acid metabolism - Corynebacterium pseudotuberculosis 1002
KEGG pathway cpk00460
Organism: Corynebacterium pseudotuberculosis 1002 (Prokaryotes > Bacteria > Actinomycetota > Corynebacterium)
Derived from the reference map by orthology, which does not show that the pathway is active here.
Class: Metabolism > Metabolism of other amino acids

Reactions:
L-Asparagine => L-Aspartate. L-Asparagine + H2O <=> L-Aspartate + Ammonia (R00485, EC 3.5.1.1). Catalysed by L-asparaginase: CP1002_06175, CP1002_01875.
Glycine <=> L-Serine. 5,10-Methylenetetrahydrofolate + Glycine + H2O <=> Tetrahydrofolate + L-Serine (R00945, EC 2.1.2.1). Catalysed by glycine hydroxymethyltransferase: CP1002_09475.
